Purine metabolism in Ligilactobacillus salivarius
Subsystem of Lactobacillus salivarius strain KLA002 (Tjmoutinho/Lactobacillus), a genome-scale metabolic model of Ligilactobacillus salivarius. It holds 44 reactions and 34 genes.
The model file names no subsystems; reactions are grouped by the subsystem or pathway that their identifiers have in BiGG, VMH, KEGG or MetaCyc, so a group may be only a fragment of its pathway.

- H2O + ATP -> ADP + Phosphate + H+ in the cytosol. ATP phosphohydrolase (protein-secreting) (EC 3.6.1.15, 3.6.1.3, 3.6.1.5), encoded by 1624__SBML_DOTTSBML_DOT__peg_._2219 or 1624__SBML_DOTTSBML_DOT__peg_._741.
- H2O + Guanosine 3',5'-bis(diphosphate) -> PPi + GDP in the cytosol. guanosine-3',5'-bis(diphosphate) 3'-diphosphohydrolase (EC 3.1.7.2), encoded by 1624__SBML_DOTTSBML_DOT__peg_._160.
- ATP + AMP + H+ <-> 2 ADP in the cytosol. ATP:AMP phosphotransferase (EC 2.7.4.3), encoded by 1624__SBML_DOTTSBML_DOT__peg_._2234.
- GTP + trdrd -> H2O + dGTP + trdox in the cytosol. 2'-Deoxyguanosine 5'-triphosphate:oxydized-thioredoxin 2'-oxidoreductase (EC 1.17.4.2), encoded by 1624__SBML_DOTTSBML_DOT__peg_._1784.
- ATP + dGDP <-> ADP + dGTP in the cytosol. ATP:dGDP phosphotransferase (EC 2.7.4.6), encoded by 1624__SBML_DOTTSBML_DOT__peg_._1418.
- ATP + Deoxyguanosine <-> ADP + H+ + dGMP in the cytosol. ATP:deoxyguanosine 5'-phosphotransferase (EC 2.7.1.113), encoded by ((1624__SBML_DOTTSBML_DOT__peg_._1347 or 1624__SBML_DOTTSBML_DOT__peg_._1922) and (1624__SBML_DOTTSBML_DOT__peg_._1347 or 1624__SBML_DOTTSBML_DOT__peg_._1922)) or (1624__SBML_DOTTSBML_DOT__peg_._1347 or 1624__SBML_DOTTSBML_DOT__peg_._1922).
- ATP + H+ + dGMP <-> ADP + dGDP in the cytosol. ATP:(d)GMP phosphotransferase (EC 2.7.4.12, 2.7.4.8), encoded by 1624__SBML_DOTTSBML_DOT__peg_._2166 or 1624__SBML_DOTTSBML_DOT__peg_._2166.
- H2O + Adenosine <-> D-Ribose + Adenine in the cytosol. Adenosine ribohydrolase (EC 3.2.2.1, 3.2.2.7, 3.2.2.8), encoded by 1624__SBML_DOTTSBML_DOT__peg_._164.
- H2O + Xanthosine <-> D-Ribose + XAN in the cytosol. Xanthosine ribohydrolase (EC 3.2.2.1, 3.2.2.8), encoded by 1624__SBML_DOTTSBML_DOT__peg_._164.
- H2O + Inosine <-> D-Ribose + HYXN in the cytosol. Inosine ribohydrolase (EC 3.2.2.1, 3.2.2.2, 3.2.2.8), encoded by 1624__SBML_DOTTSBML_DOT__peg_._164.
- H2O + Guanosine <-> D-Ribose + Guanine in the cytosol. Guanosine ribohydrolase (EC 3.2.2.1, 3.2.2.8), encoded by 1624__SBML_DOTTSBML_DOT__peg_._164.
- PRPP + Guanine -> PPi + H+ + GMP in the cytosol. GMP:diphosphate 5-phospho-alpha-D-ribosyltransferase (EC 2.4.2.22, 2.4.2.7, 2.4.2.8), encoded by 1624__SBML_DOTTSBML_DOT__peg_._2194.
- NADPH + 2 H+ + GMP -> NADP + NH3 + IMP in the cytosol. inosine-5'-phosphate:NADP+ oxidoreductase (aminating) (EC 1.6.6.8, 1.7.1.7), encoded by 1624__SBML_DOTTSBML_DOT__peg_._346.
- GTP + L-Aspartate + IMP -> Phosphate + GDP + 2 H+ + Adenylosuccinate in the cytosol. IMP:L-aspartate ligase (GDP-forming) (EC 6.3.4.4), encoded by 1624__SBML_DOTTSBML_DOT__peg_._1915.
- Adenylosuccinate <-> AMP + Fumarate in the cytosol. N6-(1,2-dicarboxyethyl)AMP AMP-lyase (fumarate-forming) (EC 4.3.2.2), encoded by 1624__SBML_DOTTSBML_DOT__peg_._1919 or 1624__SBML_DOTTSBML_DOT__peg_._1919.
- SAICAR <-> H+ + Fumarate + AICAR in the cytosol. 1-(5'-Phosphoribosyl)-5-amino-4-(N-succinocarboxamide)-imidazole AMP-lyase (EC 4.3.2.2), encoded by 1624__SBML_DOTTSBML_DOT__peg_._1919 or 1624__SBML_DOTTSBML_DOT__peg_._1919.
- 10-Formyltetrahydrofolate + AICAR <-> Tetrahydrofolate + FAICAR in the cytosol. 10-Formyltetrahydrofolate:5'-phosphoribosyl-5-amino-4-imidazolecarboxamide formyltransferase (EC 2.1.2.3), encoded by 1624__SBML_DOTTSBML_DOT__peg_._2105 and 1624__SBML_DOTTSBML_DOT__peg_._2105.
- 10-Formyltetrahydrofolate + GAR <-> H+ + Tetrahydrofolate + N-Formyl-GAR in the cytosol. 10-Formyltetrahydrofolate:5'-phosphoribosylglycinamide formyltransferase (EC 2.1.2.2), encoded by 1624__SBML_DOTTSBML_DOT__peg_._2106 or 1624__SBML_DOTTSBML_DOT__peg_._2106.
- H2O + ATP + L-Glutamine + N-Formyl-GAR -> ADP + Phosphate + L-Glutamate + H+ + 5'-Phosphoribosylformylglycinamidine in the cytosol. 5'-Phosphoribosylformylglycinamide:L-glutamine amido-ligase (ADP-forming) (EC 6.3.5.3), encoded by 1624__SBML_DOTTSBML_DOT__peg_._2109 and 1624__SBML_DOTTSBML_DOT__peg_._2110 and 1624__SBML_DOTTSBML_DOT__peg_._2111.
- ATP + 5'-Phosphoribosylformylglycinamidine <-> ADP + Phosphate + H+ + AIR in the cytosol. 2-(Formamido)-N1-(5-phosphoribosyl)acetamidine cyclo-ligase (ADP-forming) (EC 6.3.3.1), encoded by 1624__SBML_DOTTSBML_DOT__peg_._2107 or 1624__SBML_DOTTSBML_DOT__peg_._2107.
- H2O + IMP <-> FAICAR in the cytosol. IMP 1,2-hydrolase (decyclizing) (EC 2.1.2.3, 3.5.4.10), encoded by 1624__SBML_DOTTSBML_DOT__peg_._2105 and 1624__SBML_DOTTSBML_DOT__peg_._2105.
- H2O + NAD + IMP <-> NADH + H+ + XMP in the cytosol. IMP:NAD+ oxidoreductase (EC 1.1.1.205), encoded by 1624__SBML_DOTTSBML_DOT__peg_._288.
- H2O + ATP + L-Glutamine + XMP -> PPi + AMP + L-Glutamate + 3 H+ + GMP in the cytosol. Xanthosine-5'-phosphate:L-glutamine amido-ligase (AMP-forming) (EC 6.3.5.2), no gene assigned.
- ATP + H+ + GMP <-> ADP + GDP in the cytosol. ATP:GMP phosphotransferase (EC 2.7.4.8), encoded by 1624__SBML_DOTTSBML_DOT__peg_._2166 or 1624__SBML_DOTTSBML_DOT__peg_._2166.
- PRPP + HYXN -> PPi + H+ + IMP in the cytosol. IMP:diphosphate phospho-D-ribosyltransferase (EC 2.4.2.8), encoded by 1624__SBML_DOTTSBML_DOT__peg_._2194.
- PRPP + XAN -> PPi + H+ + XMP in the cytosol. XMP:pyrophosphate phosphoribosyltransferase (EC 2.4.2.22, 2.4.2.8), encoded by 1624__SBML_DOTTSBML_DOT__peg_._2194 or 1624__SBML_DOTTSBML_DOT__peg_._851.
- H2O + H+ + Adenine -> NH3 + HYXN in the cytosol. Adenine aminohydrolase (EC 3.5.4.2), encoded by 1624__SBML_DOTTSBML_DOT__peg_._970.
- PRPP + Adenine -> PPi + AMP + H+ in the cytosol. AMP:diphosphate phospho-D-ribosyltransferase (EC 2.4.2.7, 2.4.2.8), encoded by 1624__SBML_DOTTSBML_DOT__peg_._2023.
- H2O + L-Glutamine + PRPP -> PPi + L-Glutamate + H+ + 5-Phosphoribosylamine in the cytosol. 5-phosphoribosylamine:diphosphate phospho-alpha-D-ribosyltransferase (glutamate-amidating) (EC 2.4.2.14), encoded by 1624__SBML_DOTTSBML_DOT__peg_._2108.
- ATP + Glycine + 5-Phosphoribosylamine -> ADP + Phosphate + H+ + GAR in the cytosol. 5-Phospho-D-ribosylamine:glycine ligase (ADP-forming) (EC 6.3.4.13), encoded by 1624__SBML_DOTTSBML_DOT__peg_._2104.
- ATP + GDP <-> ADP + GTP in the cytosol. ATP:GDP phosphotransferase (EC 2.7.4.6), encoded by 1624__SBML_DOTTSBML_DOT__peg_._1418.
- ATP + L-Aspartate + 5'-Phosphoribosyl-4-carboxy-5-aminoimidazole -> ADP + Phosphate + H+ + SAICAR in the cytosol. 1-(5-Phosphoribosyl)-5-amino-4-carboxyimidazole:L-aspartate ligase (ADP-forming) (EC 6.3.2.6), encoded by 1624__SBML_DOTTSBML_DOT__peg_._2112 or 1624__SBML_DOTTSBML_DOT__peg_._2107.
- ATP + IDP <-> ADP + ITP in the cytosol. ATP:IDP phosphotransferase (EC 2.7.4.6), encoded by 1624__SBML_DOTTSBML_DOT__peg_._1418.
- H2O + ADPribose -> AMP + 2 H+ + ribose-5-phosphate in the cytosol. ADPribose ribophosphohydrolase (EC 3.6.1.-, 3.6.1.13, 3.6.1.21), encoded by 1624__SBML_DOTTSBML_DOT__peg_._908.
- ATP + Deoxyadenosine <-> ADP + H+ + dAMP in the cytosol. ATP:deoxyadenosine 5'-phosphotransferase (EC 2.7.1.76), encoded by (1624__SBML_DOTTSBML_DOT__peg_._1347 or 1624__SBML_DOTTSBML_DOT__peg_._1922) and (1624__SBML_DOTTSBML_DOT__peg_._1347 or 1624__SBML_DOTTSBML_DOT__peg_._1922).
- ATP + H+ + dAMP <-> ADP + dADP in the cytosol. ATP:dAMP phosphotransferase (EC 2.7.4.11, 2.7.4.3), encoded by 1624__SBML_DOTTSBML_DOT__peg_._2234.
- ATP + dADP <-> ADP + dATP in the cytosol. ATP:dADP phosphotransferase (EC 2.7.4.6), encoded by 1624__SBML_DOTTSBML_DOT__peg_._1418.
- ADP + trdrd -> H2O + dADP + trdox in the cytosol. 2'-Deoxyadenosine 5'-diphosphate:oxidized-thioredoxin 2'-oxidoreductase (EC 1.17.4.1), encoded by 1624__SBML_DOTTSBML_DOT__peg_._605 and 1624__SBML_DOTTSBML_DOT__peg_._606 and 1624__SBML_DOTTSBML_DOT__peg_._607.
- ATP + GTP <-> AMP + 2 H+ + Guanosine 5'-triphosphate,3'-diphosphate in the cytosol. ATP:GTP 3'-diphosphotransferase (EC 2.7.6.5), encoded by 1624__SBML_DOTTSBML_DOT__peg_._160 or 1624__SBML_DOTTSBML_DOT__peg_._847.
- ATP + Adenosine <-> ADP + AMP + H+ in the cytosol. ATP:adenosine 5'-phosphotransferase (EC 2.7.1.20, 2.7.1.74), encoded by 1624__SBML_DOTTSBML_DOT__peg_._1478.
- GDP + trdrd -> H2O + dGDP + trdox in the cytosol. 2'-Deoxyguanosine 5'-diphosphate:oxidized-thioredoxin 2'-oxidoreductase (EC 1.17.4.1), encoded by 1624__SBML_DOTTSBML_DOT__peg_._605 and 1624__SBML_DOTTSBML_DOT__peg_._606 and 1624__SBML_DOTTSBML_DOT__peg_._607.
- H2O + 5-Hydroxyisourate -> H+ + 5-Hydroxy-2-oxo-4-ureido-2,5-dihydro-1H-imidazole-5-carboxylate in the cytosol. 5-Hydroxyisourate amidohydrolase (EC 3.5.2.17), encoded by 1624__SBML_DOTTSBML_DOT__peg_._1261.
- 5-Hydroxy-2-oxo-4-ureido-2,5-dihydro-1H-imidazole-5-carboxylate -> CO2 + (R)-Allantoin in the cytosol. rxn04457, no gene assigned.
- ATP + trdrd -> H2O + dATP + trdox in the cytosol. 2'-Deoxyadenosine 5'-triphosphate:oxydized-thioredoxin 2'-oxidoreductase (EC 1.17.4.2), encoded by 1624__SBML_DOTTSBML_DOT__peg_._1784.